# Cardiolipin Biosynthesis CL(i-13:0/i-18:0/i-19:0/i-24:0) (SMP0059103, PW060040)

Organism: Homo sapiens
Category: Disease

## Steps
1. NADH + Dihydroxyacetone phosphate + Hydrogen Ion => NAD + Glycerol 3-phosphate; catalysed by Glycerol-3-phosphate dehydrogenase [NAD(+)], cytoplasmic (GPD1)
2. Isotridecanoyl-CoA + Glycerol 3-phosphate => Coenzyme A + LPA(i-13:0/0:0); catalysed by Glycerol-3-phosphate acyltransferase 1, mitochondrial (GPAM)
3. LPA(i-13:0/0:0) + Isooctadecanoyl-CoA => Coenzyme A + PA(i-13:0/i-18:0); catalysed by 1-acyl-sn-glycerol-3-phosphate acyltransferase epsilon (AGPAT5)
4. Cytidine triphosphate + PA(i-13:0/i-18:0) => CDP-DG(i-13:0/i-18:0) + Pyrophosphate; catalysed by Phosphatidate cytidylyltransferase 2 (CDS2); EC 2.7.7.41
5. CDP-DG(i-13:0/i-18:0) + Glycerol 3-phosphate => Cytidine monophosphate + PGP(i-13:0/i-18:0); catalysed by CDP-diacylglycerol--glycerol-3-phosphate 3-phosphatidyltransferase, mitochondrial (PGS1); EC 2.7.8.5
6. PGP(i-13:0/i-18:0) + Water => PG(i-13:0/i-18:0) + Phosphate; catalysed by Phosphatidylglycerophosphatase and protein-tyrosine phosphatase 1 (PTPMT1)
7. CDP-DG(i-19:0/i-24:0) + PG(i-13:0/i-18:0) => Cytidine monophosphate + CL(i-13:0/i-18:0/i-19:0/i-24:0); catalysed by Cardiolipin synthase (CRLS1)

## Linked pathways
Glycolysis via Dihydroxyacetone phosphate

## Proteins
Phosphatidate cytidylyltransferase 2 (CDS2, O95674); Cardiolipin synthase (CRLS1, Q9UJA2); CDP-diacylglycerol--glycerol-3-phosphate 3-phosphatidyltransferase, mitochondrial (PGS1, Q32NB8); Glycerol-3-phosphate acyltransferase 1, mitochondrial (GPAM, Q9HCL2); Glycerol-3-phosphate dehydrogenase [NAD(+)], cytoplasmic (GPD1, P21695); Phosphatidylglycerophosphatase and protein-tyrosine phosphatase 1 (PTPMT1, Q8WUK0); 1-acyl-sn-glycerol-3-phosphate acyltransferase epsilon (AGPAT5, Q9NUQ2)

## Metabolites
CDP-DG(i-13:0/i-18:0); CDP-DG(i-19:0/i-24:0); CL(i-13:0/i-18:0/i-19:0/i-24:0); Coenzyme A; Cytidine monophosphate; Cytidine triphosphate; Dihydroxyacetone phosphate; Glycerol 3-phosphate; Hydrogen Ion; Isooctadecanoyl-CoA; Isotridecanoyl-CoA; LPA(i-13:0/0:0); NAD; NADH; PA(i-13:0/i-18:0); PG(i-13:0/i-18:0); PGP(i-13:0/i-18:0); Phosphate; Pyrophosphate; Water

## Description
Cardiolipin (CL) is an important component of the inner mitochondrial membrane where it constitutes about 20% of the total lipid composition. It is essential for the optimal function of numerous enzymes that are involved in mitochondrial energy metabolism. (Wikipedia) Cardiolipin biosynthesis occurs mainly in the mitochondria, but there also exists an alternative synthesis route for CDP-diacylglycerol that takes place in the endoplasmic reticulum. This second route may supplement this pathway. All membrane-localized enzymes are coloured dark green in the image. First, dihydroxyacetone phosphate (or glycerone phosphate) from glycolysis is used by the cytosolic enzyme glycerol-3-phosphate dehydrogenase [NAD(+)] to synthesize sn-glycerol 3-phosphate. Second, the mitochondrial outer membrane enzyme glycerol-3-phosphate acyltransferase esterifies an acyl-group to the sn-1 position of sn-glycerol 3-phosphate to form 1-acyl-sn-glycerol 3-phosphate (lysophosphatidic acid or LPA). Third, the enzyme 1-acyl-sn-glycerol-3-phosphate acyltransferase converts LPA into phosphatidic acid (PA or 1,2-diacyl-sn-glycerol 3-phosphate) by esterifying an acyl-group to the sn-2 position of the glycerol backbone. PA is then transferred to the inner mitochondrial membrane to continue cardiolipin synthesis. Fourth, magnesium-dependent phosphatidate cytidylyltransferase catalyzes the conversion of PA into CDP-diacylglycerol. Fifth, CDP-diacylglycerol--glycerol-3-phosphate 3-phosphatidyltransferase synthesizes phosphatidylglycerophosphate (PGP). Sixth, phosphatidylglycerophosphatase and protein-tyrosine phosphatase dephosphorylates PGP to form phosphatidylglycerol (PG). Last, cardiolipin synthase catalyzes the synthesis of cardiolipin by transferring a phosphatidyl group from a second CDP-diacylglycerol to PG. It requires a divalent metal cation cofactor. Newly synthesized cardiolipins undergo remodeling, a process carried out by the enzyme tafazzin. A mutated tafazzin gene disrupts this post-synthetic remodeling and causes Barth syndrome (BTHS), an X-linked human disease (PMID: 16973164). BTHS patients seem to lack acyl specificity and consequently, many potential cardiolipin species can exist (PMID: 16226238).

## References
PMID 16678169, PMID 21173190, PMID 22409430, PMID 18238778, PMID 16460752, PMID 24549054, PMID 7772607, PMID 14702039, PMID 17974005